One subsystem of bin81.mdl (vicru93/Community-scale-metabolic-modelling-in-AD), a genome-scale metabolic model of an organism or community that the file does not name: 10 reactions and 10 genes.
The model file names no subsystems; reactions are grouped by the subsystem or pathway that their identifiers have in BiGG, VMH, KEGG or MetaCyc, so a group may be only a fragment of its pathway.

reaction | equation | compartment | EC | gene rule | PMID
Carbon-dioxide:ammonia ligase (ADP-forming,carbamate-phosphorylating) | H2O + 2 ATP + CO2 + NH3 => 2 ADP + Phosphate + 3 H+ + Carbamoylphosphate | cytosol | 6.3.4.16 | bin81.fa_assembly.RAST.CDS.1628 and bin81.fa_assembly.RAST.CDS.1628_mRNA | -
L-Aspartate:ammonia ligase (AMP-forming) | ATP + NH3 + L-Aspartate => PPi + AMP + 2 H+ + L-Asparagine | cytosol | 6.3.5.4, 6.3.1.1 | - | -
L-Citrulline:L-aspartate ligase (AMP-forming) | ATP + L-Aspartate + Citrulline => PPi + AMP + 2 H+ + L-Argininosuccinate | cytosol | 6.3.4.5 | - | -
2-(Nomega-L-arginino)succinate arginine-lyase (fumarate-forming) | L-Argininosuccinate => L-Arginine + Fumarate | cytosol | 4.3.2.1 | - | -
L-glutamine:D-fructose-6-phosphate isomerase (deaminating) | L-Glutamine + D-fructose-6-phosphate <=> L-Glutamate + D-Glucosamine phosphate | cytosol | 2.6.1.16 | bin81.fa_assembly.RAST.CDS.299_mRNA and bin81.fa_assembly.RAST.CDS.299 | -
L-Glutamate:NAD+ oxidoreductase (deaminating) | H2O + NAD + L-Glutamate <=> NADH + NH3 + 2-Oxoglutarate + H+ | cytosol | 1.4.1.2, 1.4.1.3, 1.4.1.4 | bin81.fa_assembly.RAST.CDS.669 | -
L-Glutamate:NADP+ oxidoreductase (deaminating) | H2O + NADP + L-Glutamate <=> NADPH + NH3 + 2-Oxoglutarate + H+ | cytosol | 1.4.1.3, 1.4.1.4 | bin81.fa_assembly.RAST.CDS.669 | -
L-Aspartate:2-oxoglutarate aminotransferase | 2-Oxoglutarate + L-Aspartate <=> L-Glutamate + Oxaloacetate | cytosol | 2.6.1.1 | bin81.fa_assembly.RAST.CDS.1814 and bin81.fa_assembly.RAST.CDS.1814_mRNA | -
L-Glutamate:ammonia ligase (ADP-forming) | ATP + NH3 + L-Glutamate => ADP + Phosphate + L-Glutamine + H+ | cytosol | 6.3.1.2 | bin81.fa_assembly.RAST.CDS.1537_mRNA and bin81.fa_assembly.RAST.CDS.1537 | -
L-Glutamine amidohydrolase | H2O + L-Glutamine => NH3 + L-Glutamate | cytosol | 6.3.5.4, 6.3.5.5, 3.5.1.38, 3.5.1.2 | bin81.fa_assembly.RAST.CDS.1194 | -

Subsystem: Alanine, aspartate and glutamate metabolism